One subsystem of Path2Models BMID000000142589, a genome-scale metabolic model of Streptococcus dysgalactiae subsp. equisimilis AC-2713: 3 reactions and 2 genes.
The model assigns no subsystems; reactions are grouped by the KEGG pathway of their KEGG reaction, so a group may be only a fragment of its pathway. Arrows are two-way because the pipeline did not curate directions.

- H2O + MNXM9283 <=> N-Acetylgalactosamine + MNXM9321 in the intracellular. MNXR17586_i (EC 3.2.1.35), encoded by SDSE_1739.
- H2O + MNXM7898 <=> MNXM9321 + N-Acetylgalactosamine 4-sulfate in the intracellular. MNXR60523_i (EC 3.2.1.35), encoded by SDSE_1739.
- H2O + MNXM9339 <=> D-glucopyranuronate + MNXM9322 in the intracellular. MNXR17580_i (EC 3.2.1.31), encoded by SDSE_1445.

Genes: SDSE_1739, SDSE_1445

Subsystem: Glycosaminoglycan degradation